# De Novo Triacylglycerol Biosynthesis TG(10:0/20:0/13:0) (SMP0158561)

Organism: Bos taurus
Category: Metabolite Pathway / Metabolic
Propagated by homology from SMP0026684

## Summary
A triglyceride (TG, triacylglycerol, TAG, or triacylglyceride) is an ester derived from glycerol and three fatty acids. Triglycerides are the main constituents of body fat in humans and other animals, as well as vegetable fat. They are also present in the blood to enable the bidirectional transference of adipose fat and blood glucose from the liver, and are a major component of human skin oils. (Wikipedia) De novo biosynthesis of triglycerides is also known as the phosphatidic acid pathway, and it is mainly associated with the liver and adipose tissue. All membrane-localized enzymes are coloured dark green in the image. First, dihydroxyacetone phosphate (or glycerone phosphate) from glycolysis is used by the cytosolic enzyme glycerol-3-phosphate dehydrogenase [NAD(+)] to synthesize sn-glycerol 3-phosphate. Second, the mitochondrial outer membrane enzyme glycerol-3-phosphate acyltransferase esterifies an acyl-group to the sn-1 position of sn-glycerol 3-phosphate to form 1-acyl-sn-glycerol 3-phosphate (lysophosphatidic acid or LPA). The next three steps are localized to the endoplasmic reticulum membrane. The enzyme 1-acyl-sn-glycerol-3-phosphate acyltransferase converts LPA into phosphatidic acid (1,2-diacyl-sn-glycerol 3-phosphate) by esterifying an acyl-group to the sn-2 position of the glycerol backbone. Next, magnesium-dependent phosphatidate phosphatase catalyzes the conversion of phosphatidic acid into diacylglycerol. Last, the enzyme diacylglycerol O-acyltransferase synthesizes triacylglycerol from diacylglycerol and a fatty acyl-CoA.

## Reactions among these elements
1. Dihydroxyacetone phosphate + NADH => Glycerol 3-phosphate + NAD; enzyme: Glycerol-3-phosphate dehydrogenase [NAD(+)], cytoplasmic (GPD1)
2. Decanoyl-CoA + Glycerol 3-phosphate => Coenzyme A + LysoPA(10:0/0:0); enzyme: Glycerol-3-phosphate acyltransferase (GNPAT), glycerol-3-phosphate acyltransferase
3. LysoPA(10:0/0:0) + Eicosanoyl-CoA => Coenzyme A + PA(10:0/20:0); enzyme: 1-Acyl-sn-glycerol-3-phosphate acyltransferase (AGPAT1)
4. PA(10:0/20:0) + Water => DG(10:0/20:0/0:0) + Phosphate; enzyme: Phosphatidate phosphatase
5. DG(10:0/20:0/0:0) + Tridecanoyl-CoA => TG(10:0/20:0/13:0) + Coenzyme A; enzyme: Diacylglycerol O-acyltransferase

## Proteins
Glycerol-3-phosphate dehydrogenase [NAD(+)], cytoplasmic (GPD1, Q5EA88)

## Metabolites
Coenzyme A; Decanoyl-CoA; DG(10:0/20:0/0:0); Dihydroxyacetone phosphate; Eicosanoyl-CoA; Glycerol 3-phosphate; Hydrogen Ion; LysoPA(10:0/0:0); NAD; NADH; PA(10:0/20:0); Phosphate; TG(10:0/20:0/13:0); Tridecanoyl-CoA; Water

## References
PMID 16305752, PMID 16276094, PMID 11860120, PMID 19393038, PMID 11827942, PMID 12077321